Tryptophan metabolism in Clostridium sp. CAG:221 (metagenomic species pangenome msp_0697)
Subsystem of Gut microbiome atlas model msp_0697, a genome-scale metabolic model of Clostridium sp. CAG:221 (metagenomic species pangenome msp_0697). It holds 6 reactions.
The model file names no subsystems; reactions are grouped by the subsystem or pathway that their identifiers have in BiGG, VMH, KEGG or MetaCyc, so a group may be only a fragment of its pathway.

reaction | equation | compartment | EC | gene rule | PMID
N-Formylanthranilate amidohydrolase | H2O + Formylanthranilate <=> Formate + H+ + Anthranilate | cytosol | 3.5.1.9 | - | -
N-Formyl-L-kynurenine amidohydrolase | H2O + N-Formylkynurenine <=> Formate + H+ + L-Kynurenine | cytosol | 3.5.1.9 | - | -
Aryl-formylamine amidohydrolase | H2O + 5-Hydroxy-N-formylkynurenine <=> Formate + H+ + 5-Hydroxykynurenine | cytosol | 3.5.1.9 | - | -
Indole-3-acetaldehyde:NAD+ oxidoreductase | H2O + NAD + Indoleacetaldehyde => NADH + 2 H+ + Indoleacetate | cytosol | 1.2.1.3 | - | -
Indole-3-acetamide amidohydrolase | H2O + Indole-3-acetamide => NH3 + Indoleacetate | cytosol | 3.5.1.4 | - | -
5-Hydroxyindoleacetaldehyde:NAD+ oxidoreductase | H2O + NAD + 5-Hydroxyindoleacetaldehyde => NADH + 2 H+ + 5-Hydroxyindoleacetate | cytosol | 1.2.1.3 | - | -